Diaphorobacter-nitroreducens (paromita98/RECONSTRUCTION-OF-GENOME-SCALE-METABOLIC-MODEL): benzoyl-CoA biosynthesis
Organism: Diaphorobacter nitroreducens
60 reactions and 7 genes.

1. Succinyl-CoA:acetyl-CoA C-acyltransferase (rxn00598_c0), EC 2.3.1.9, 2.3.1.16
   CoA + 3-Oxoadipyl-CoA => Acetyl-CoA + Succinyl-CoA  (cytosol)
   Genes: NZ_CP016278_1_1199735_1200904 or NZ_CP016278_1_824498_825670
   KEGG R00829; MetaNetX MNXR94967

2. acetyl-CoA:propanoyl-CoA 2-C-acetyltransferase (rxn00676_c0), EC 2.3.1.9, 2.3.1.16
   Acetyl-CoA + Propionyl-CoA <=> CoA + 2-Methylacetoacetyl-CoA  (cytosol)
   Genes: NZ_CP016278_1_1199735_1200904 or NZ_CP016278_1_824498_825670
   KEGG R00927; MetaNetX MNXR95195

3. butanoyl-CoA:acetyl-CoA C-butanoyltransferase (rxn00874_c0), EC 2.3.1.9, 2.3.1.16
   Acetyl-CoA + Butyryl-CoA <=> CoA + 3-Oxohexanoyl-CoA  (cytosol)
   Genes: NZ_CP016278_1_1199735_1200904 or NZ_CP016278_1_824498_825670
   KEGG R01177; MetaNetX MNXR95196

4. (S)-Hydroxyhexanoyl-CoA:NAD+ oxidoreductase (rxn03249_c0), EC 1.1.1.35
   NAD + (S)-Hydroxyhexanoyl-CoA <=> H+ + NADH + 3-Oxohexanoyl-CoA  (cytosol)
   Genes: NZ_CP016278_1_3775333_3777411 or NZ_CP016278_1_683472_685577
   KEGG R04748; MetaNetX MNXR100543

5. Octanoyl-CoA:acetyl-CoA C-acyltransferase (rxn02680_c0), EC 2.3.1.9, 2.3.1.16
   Acetyl-CoA + Octanoyl-CoA <=> CoA + 3-Oxodecanoyl-CoA  (cytosol)
   Genes: NZ_CP016278_1_1199735_1200904 or NZ_CP016278_1_824498_825670
   KEGG R03778; MetaNetX MNXR95198

6. (S)-Hydroxydecanoyl-CoA:NAD+ oxidoreductase (rxn03244_c0), EC 1.1.1.35
   NAD + (S)-Hydroxydecanoyl-CoA <=> H+ + NADH + 3-Oxodecanoyl-CoA  (cytosol)
   Genes: NZ_CP016278_1_3775333_3777411 or NZ_CP016278_1_683472_685577
   KEGG R04743; MetaNetX MNXR100545

7. myristoyl-CoA:acetylCoA C-myristoyltransferase (rxn02804_c0), EC 2.3.1.9, 2.3.1.16
   Acetyl-CoA + Myristoyl-CoA <=> CoA + 3-Oxopalmitoyl-CoA  (cytosol)
   Genes: NZ_CP016278_1_1199735_1200904 or NZ_CP016278_1_824498_825670
   KEGG R03991; MetaNetX MNXR95203

8. (S)-3-Hydroxyhexadecanoyl-CoA:NAD+ oxidoreductase (rxn03239_c0), EC 1.1.1.35
   NAD + (S)-3-Hydroxyhexadecanoyl-CoA <=> H+ + NADH + 3-Oxopalmitoyl-CoA  (cytosol)
   Genes: NZ_CP016278_1_3775333_3777411 or NZ_CP016278_1_683472_685577
   KEGG R04737; MetaNetX MNXR100548

9. Decanoyl-CoA:acetyl-CoA C-acyltransferase (rxn03243_c0), EC 2.3.1.9, 2.3.1.16
   Acetyl-CoA + Decanoyl-CoA <=> CoA + 3-Oxododecanoyl-CoA  (cytosol)
   Genes: NZ_CP016278_1_1199735_1200904 or NZ_CP016278_1_824498_825670
   KEGG R04742; MetaNetX MNXR95200

10. (S)-3-Hydroxydodecanoyl-CoA:NAD+ oxidoreductase (rxn03242_c0), EC 1.1.1.35
   NAD + (S)-3-Hydroxydodecanoyl-CoA <=> H+ + NADH + 3-Oxododecanoyl-CoA  (cytosol)
   Genes: NZ_CP016278_1_3775333_3777411 or NZ_CP016278_1_683472_685577
   KEGG R04741; MetaNetX MNXR100546

11. Hexanoyl-CoA:acetyl-CoA C-acyltransferase (rxn03248_c0), EC 2.3.1.9, 2.3.1.16
   Acetyl-CoA + Hexanoyl-CoA <=> CoA + 3-Oxooctanoyl-CoA  (cytosol)
   Genes: NZ_CP016278_1_1199735_1200904 or NZ_CP016278_1_824498_825670
   KEGG R04747; MetaNetX MNXR109092

12. (S)-Hydroxyoctanoyl-CoA:NAD+ oxidoreductase (rxn03246_c0), EC 1.1.1.35
   NAD + (S)-Hydroxyoctanoyl-CoA <=> H+ + NADH + 3-Oxooctanoyl-CoA  (cytosol)
   Genes: NZ_CP016278_1_3775333_3777411 or NZ_CP016278_1_683472_685577
   KEGG R04745; MetaNetX MNXR100544

13. rxn03796 (rxn03796_c0), EC 2.3.1.9, 2.3.1.16
   CoA + Benzoyl acetyl-CoA <=> H+ + Acetyl-CoA + Benzoyl-CoA  (cytosol)
   Genes: NZ_CP016278_1_1199735_1200904 or NZ_CP016278_1_824498_825670
   KEGG R05506; MetaNetX MNXR109642

14. Acyl-CoA:acetyl-CoA C-acyltransferase (rxn05831_c0), EC 2.3.1.9, 2.3.1.16
   Acetyl-CoA + Acyl-CoA <=> CoA + 3-Oxoacyl-CoA  (cytosol)
   Genes: NZ_CP016278_1_1199735_1200904 or NZ_CP016278_1_824498_825670
   KEGG R00391; MetaNetX MNXR100928

15. (3S)-3-Hydroxyacyl-CoA:NAD+ oxidoreductase (rxn06037_c0), EC 1.1.1.35
   NAD + (S)-3-Hydroxyacyl-CoA <=> H+ + NADH + 3-Oxoacyl-CoA  (cytosol)
   Genes: NZ_CP016278_1_3775333_3777411 or NZ_CP016278_1_683472_685577
   KEGG R01778; MetaNetX MNXR100551

16. Lauroyl-CoA:acetyl-CoA C-acyltransferase (rxn06510_c0), EC 2.3.1.9, 2.3.1.16
   Acetyl-CoA + Lauroyl-CoA <=> CoA + 3-Oxotetradecanoyl-CoA  (cytosol)
   Genes: NZ_CP016278_1_1199735_1200904 or NZ_CP016278_1_824498_825670
   KEGG R03858; MetaNetX MNXR95201

17. (S)-3-Hydroxytetradecanoyl-CoA:NAD+ oxidoreductase (rxn06777_c0), EC 1.1.1.35
   H+ + NADH + 3-Oxotetradecanoyl-CoA => NAD + (S)-3-Hydroxytetradecanoyl-CoA  (cytosol)
   Genes: NZ_CP016278_1_3775333_3777411 or NZ_CP016278_1_683472_685577
   KEGG R04739; MetaNetX MNXR100547

18. (S)-3-Hydroxytetradecanoyl-CoA hydro-lyase (rxn03241_c0), EC 4.2.1.17
   (S)-3-Hydroxytetradecanoyl-CoA <=> H2O + (2E)-Tetradecenoyl-CoA  (cytosol)
   Genes: NZ_CP016278_1_3775399_3777378 or NZ_CP016278_1_683529_685577
   KEGG R04740; MetaNetX MNXR97891

19. rxn07681 (rxn07681_c0), EC 2.3.1.9, 2.3.1.16
   Acetyl-CoA + OPC6-CoA <=> CoA + 3-Oxo-OPC8-CoA  (cytosol)
   Genes: NZ_CP016278_1_1199735_1200904 or NZ_CP016278_1_824498_825670
   KEGG R07891; MetaNetX MNXR111474

20. rxn07680 (rxn07680_c0), EC 1.1.1.35
   NAD + 3-Hydroxy-OPC8-CoA <=> H+ + NADH + 3-Oxo-OPC8-CoA  (cytosol)
   Genes: NZ_CP016278_1_3775333_3777411 or NZ_CP016278_1_683472_685577
   KEGG R07890; MetaNetX MNXR111473

21. rxn07685 (rxn07685_c0), EC 2.3.1.9, 2.3.1.16
   Acetyl-CoA + OPC4-CoA <=> CoA + 3-Oxo-OPC6-CoA  (cytosol)
   Genes: NZ_CP016278_1_1199735_1200904 or NZ_CP016278_1_824498_825670
   KEGG R07895; MetaNetX MNXR111478

22. rxn07684 (rxn07684_c0), EC 1.1.1.35
   NAD + 3-Hydroxy-OPC6-CoA <=> H+ + NADH + 3-Oxo-OPC6-CoA  (cytosol)
   Genes: NZ_CP016278_1_3775333_3777411 or NZ_CP016278_1_683472_685577
   KEGG R07894; MetaNetX MNXR111477

23. rxn07689 (rxn07689_c0), EC 2.3.1.9, 2.3.1.16
   Acetyl-CoA + (+)-7-Isojasmonic acid CoA <=> CoA + 3-Oxo-OPC4-CoA  (cytosol)
   Genes: NZ_CP016278_1_1199735_1200904 or NZ_CP016278_1_824498_825670
   KEGG R07899; MetaNetX MNXR111482

24. rxn07688 (rxn07688_c0), EC 1.1.1.35
   NAD + 3-Hydroxy-OPC4-CoA <=> H+ + NADH + 3-Oxo-OPC4-CoA  (cytosol)
   Genes: NZ_CP016278_1_3775333_3777411 or NZ_CP016278_1_683472_685577
   KEGG R07898; MetaNetX MNXR111481

25. rxn07727 (rxn07727_c0), EC 2.3.1.9, 2.3.1.16
   Acetyl-CoA + (4Z,7Z,10Z,13Z,16Z,19Z)-Docosahexaenoyl-CoA <=> CoA + (6Z,9Z,12Z,15Z,18Z,21Z)-3-Oxotetracosahexa-6,9,12,15,18,21-enoyl-CoA  (cytosol)
   Genes: NZ_CP016278_1_1199735_1200904 or NZ_CP016278_1_824498_825670
   KEGG R07937; MetaNetX MNXR111520

26. rxn07743 (rxn07743_c0), EC 2.3.1.9, 2.3.1.16
   Acetyl-CoA + (4Z,7Z,10Z,13Z,16Z)-Docosapentaenoyl-CoA <=> CoA + (6Z,9Z,12Z,15Z,18Z)-3-Oxotetracosapenta-6,9,12,15,18-enoyl-CoA  (cytosol)
   Genes: NZ_CP016278_1_1199735_1200904 or NZ_CP016278_1_824498_825670
   KEGG R07953; MetaNetX MNXR111536

27. 7-methyl-3-oxo-6-octenoyl-CoA:acetyl-CoA C-acyltransferase (rxn07880_c0), EC 2.3.1.9, 2.3.1.16
   CoA + 7-Methyl-3-oxo-6-octenoyl-CoA <=> Acetyl-CoA + 5-Methylhex-4-enoyl-CoA  (cytosol)
   Genes: NZ_CP016278_1_1199735_1200904 or NZ_CP016278_1_824498_825670
   KEGG R08091; MetaNetX MNXR111670

28. 3-methylcrotonyl-CoA:acetyl-CoA C-acyltransferase (rxn07884_c0), EC 2.3.1.9, 2.3.1.16
   CoA + 5-Methyl-3-oxo-4-hexenoyl-CoA <=> H+ + Acetyl-CoA + Dimethylacryloyl-CoA  (cytosol)
   Genes: NZ_CP016278_1_1199735_1200904 or NZ_CP016278_1_824498_825670
   KEGG R08095; MetaNetX MNXR111674

29. 3-Hydroxyisopentyl-CoA hydro-lyase (rxn02888_c0), EC 4.2.1.17
   3-Hydroxyisovaleryl-CoA <=> H2O + H+ + Dimethylacryloyl-CoA  (cytosol)
   Genes: NZ_CP016278_1_3775399_3777378 or NZ_CP016278_1_683529_685577
   KEGG R04137; MetaNetX MNXR97882

30. (S)-3-Hydroxybutanoyl-CoA:NAD+ oxidoreductase (rxn01451_c0), EC 1.1.1.35
   NAD + (S)-3-Hydroxybutyryl-CoA <=> H+ + NADH + Acetoacetyl-CoA  (cytosol)
   Genes: NZ_CP016278_1_3775333_3777411 or NZ_CP016278_1_683472_685577
   KEGG R01975; MetaNetX MNXR100541

31. 3-Hydroxypropionyl-CoA hydro-lyase (rxn02181_c0), EC 4.2.1.17
   3-Hydroxypropanoyl-CoA <=> H2O + Acrylyl-CoA  (cytosol)
   Genes: NZ_CP016278_1_3775399_3777378 or NZ_CP016278_1_683529_685577
   KEGG R03045; MetaNetX MNXR100691

32. (S)-3-Hydroxydodecanoyl-CoA hydro-lyase (rxn02911_c0), EC 4.2.1.17
   (S)-3-Hydroxydodecanoyl-CoA <=> H2O + (2E)-Dodecenoyl-CoA  (cytosol)
   Genes: NZ_CP016278_1_3775399_3777378 or NZ_CP016278_1_683529_685577
   KEGG R04170; MetaNetX MNXR97890

33. (2S,3S)-3-Hydroxy-2-methylbutanoyl-CoA hydro-liase (rxn02934_c0), EC 4.2.1.17
   2-methyl-3-hydroxy-butyryl-CoA <=> H2O + Tiglyl-CoA  (cytosol)
   Genes: NZ_CP016278_1_3775399_3777378 or NZ_CP016278_1_683529_685577
   KEGG R04204; MetaNetX MNXR97894

34. Enoyl-CoA-hydratase-1 (rxn13450_c0), EC 4.2.1.17
   H2O + H+ + Tiglyl-CoA <=> 3-Hydroxy-2-methyl-butyryl-CoA  (cytosol)
   Genes: NZ_CP016278_1_3775399_3777378 or NZ_CP016278_1_683529_685577

35. (S)-3-Hydroxyisobutyryl-CoA hydro-lyase (rxn02949_c0), EC 4.2.1.17
   H2O + Methacrylyl-CoA <=> (S)-3-Hydroxyisobutyryl-CoA  (cytosol)
   Genes: NZ_CP016278_1_3775399_3777378 or NZ_CP016278_1_683529_685577
   MetaNetX MNXR97885

36. (S)-3-Hydroxyhexadecanoyl-CoA hydro-lyase (rxn03240_c0), EC 4.2.1.17
   (S)-3-Hydroxyhexadecanoyl-CoA <=> H2O + (2E)-Hexadecenoyl-CoA  (cytosol)
   Genes: NZ_CP016278_1_3775399_3777378 or NZ_CP016278_1_683529_685577
   KEGG R04738; MetaNetX MNXR97892

37. (S)-Hydroxydecanoyl-CoA hydro-lyase (rxn03245_c0), EC 4.2.1.17
   (S)-Hydroxydecanoyl-CoA <=> H2O + (2E)-Decenoyl-CoA  (cytosol)
   Genes: NZ_CP016278_1_3775399_3777378 or NZ_CP016278_1_683529_685577
   KEGG R04744; MetaNetX MNXR97889

38. (S)-Hydroxyoctanoyl-CoA hydro-lyase (rxn03247_c0), EC 4.2.1.17
   (S)-Hydroxyoctanoyl-CoA <=> H2O + (2E)-Octenoyl-CoA  (cytosol)
   Genes: NZ_CP016278_1_3775399_3777378 or NZ_CP016278_1_683529_685577
   KEGG R04746; MetaNetX MNXR97888

39. (S)-Hydroxyhexanoyl-CoA hydro-lyase (rxn03250_c0), EC 4.2.1.17
   (S)-Hydroxyhexanoyl-CoA <=> H2O + (2E)-Hexenoyl-CoA  (cytosol)
   Genes: NZ_CP016278_1_3775399_3777378 or NZ_CP016278_1_683529_685577
   KEGG R04749; MetaNetX MNXR97886

40. 3alpha,7alpha,24-trihydroxy-5beta-cholestanoyl-CoA:NAD+ oxidoreductase (rxn03287_c0), EC 1.1.1.35
   NAD + 3alpha,7alpha,24-Trihydroxy-5beta-cholestanoyl-CoA <=> H+ + NADH + 3alpha,7alpha-Dihydroxy-5beta-24-oxocholestanoyl-CoA  (cytosol)
   Genes: NZ_CP016278_1_3775333_3777411 or NZ_CP016278_1_683472_685577
   KEGG R04810; MetaNetX MNXR109134

41. acetyl-CoA C-acyltransferase, putative / 3-ketoacyl-CoA thiolase, putative (rxn03288_c0), EC 2.3.1.9, 2.3.1.16
   CoA + 3alpha,7alpha-Dihydroxy-5beta-24-oxocholestanoyl-CoA => Propionyl-CoA + Chenodeoxyglycocholoyl-CoA  (cytosol)
   Genes: NZ_CP016278_1_1199735_1200904 or NZ_CP016278_1_824498_825670

42. 3alpha,7alpha,12alpha,24-tetrahydroxy-5beta-cholestanoyl-CoA:NAD+ oxidoreductase (rxn03289_c0), EC 1.1.1.35
   NAD + 3alpha,7alpha,12alpha,24-Tetrahydroxy-5beta-cholestanoyl-CoA <=> H+ + NADH + 3alpha,7alpha,12alpha-Trihydroxy-5beta-24-oxocholestanoyl-CoA  (cytosol)
   Genes: NZ_CP016278_1_3775333_3777411 or NZ_CP016278_1_683472_685577
   KEGG R04812; MetaNetX MNXR109136

43. 3alpha,7alpha,12alpha,24-tetrahydroxy-5beta-cholestanoyl-CoA:NAD+ oxidoreductase (rxn15495_c0), EC 1.1.1.35
   NAD + (24R,25R)-3alpha,7alpha,12alpha,24-Tetrahydroxy-5beta-cholestan-26- oyl-CoA <=> H+ + NADH + 3alpha,7alpha,12alpha-Trihydroxy-5beta-24-oxocholestanoyl-CoA  (cytosol)
   Genes: NZ_CP016278_1_3775333_3777411 or NZ_CP016278_1_683472_685577

44. (3S)-3-Hydroxyacyl-CoA:NAD+ oxidoreductase (rxn03860_c0), EC 1.1.1.35
   NAD + (Hydroxymethylphenyl)succinyl-CoA <=> H+ + NADH + Benzoylsuccinyl-CoA  (cytosol)
   Genes: NZ_CP016278_1_3775333_3777411 or NZ_CP016278_1_683472_685577
   KEGG R05575; MetaNetX MNXR109693

45. cis-2-Methyl-5-isopropylhexa-2,5-dienoyl-CoA hydro-lyase (rxn04274_c0), EC 4.2.1.17
   H2O + cis-2-Methyl-5-isopropylhexa-2,5-dienoyl-CoA <=> 3-Hydroxy-2,6-dimethyl-5-methylene-heptanoyl-CoA  (cytosol)
   Genes: NZ_CP016278_1_3775399_3777378 or NZ_CP016278_1_683529_685577
   KEGG R06411; MetaNetX MNXR110228

46. trans-2-Methyl-5-isopropylhexa-2,5-dienoyl-CoA hydro-lyase (rxn04275_c0), EC 4.2.1.17
   H2O + trans-2-Methyl-5-isopropylhexa-2,5-dienoyl-CoA <=> 3-Hydroxy-2,6-dimethyl-5-methylene-heptanoyl-CoA  (cytosol)
   Genes: NZ_CP016278_1_3775399_3777378 or NZ_CP016278_1_683529_685577
   KEGG R06412; MetaNetX MNXR110229

47. (S)-3-hydroxyacyl-CoA:NAD+ oxidoreductase (rxn04750_c0), EC 1.1.1.35
   H+ + NADH + 3-Oxoadipyl-CoA => NAD + (3S)-3-Hydroxyadipyl-CoA  (cytosol)
   Genes: NZ_CP016278_1_3775333_3777411 or NZ_CP016278_1_683472_685577
   KEGG R06941; MetaNetX MNXR100555

48. (3S)-3-hydroxyacyl-CoA hydro-lyase (rxn04751_c0), EC 4.2.1.17
   H2O + 5-Carboxy-2-pentenoyl-CoA <=> H+ + (3S)-3-Hydroxyadipyl-CoA  (cytosol)
   Genes: NZ_CP016278_1_3775399_3777378 or NZ_CP016278_1_683529_685577
   MetaNetX MNXR110666

49. (3S)-3-Hydroxyacyl-CoA hydro-lyase (rxn06216_c0), EC 4.2.1.17
   (S)-3-Hydroxyacyl-CoA <=> H2O + trans-2-Enoyl-CoA  (cytosol)
   Genes: NZ_CP016278_1_3775399_3777378 or NZ_CP016278_1_683529_685577
   KEGG R02685; MetaNetX MNXR107667

50. (3R)-3-Hydroxyacyl-CoA hydro-lyase (rxn06347_c0), EC 4.2.1.17
   (R)-3-Hydroxyacyl-CoA <=> H2O + cis-2,3-Dehydroacyl-CoA  (cytosol)
   Genes: NZ_CP016278_1_3775399_3777378 or NZ_CP016278_1_683529_685577
   KEGG R03224; MetaNetX MNXR108030

51. rxn07679 (rxn07679_c0), EC 4.2.1.17
   3-Hydroxy-OPC8-CoA <=> H2O + trans-2-Enoyl-OPC8-CoA  (cytosol)
   Genes: NZ_CP016278_1_3775399_3777378 or NZ_CP016278_1_683529_685577
   KEGG R07889; MetaNetX MNXR111472

52. rxn07683 (rxn07683_c0), EC 4.2.1.17
   3-Hydroxy-OPC6-CoA <=> H2O + trans-2-Enoyl-OPC6-CoA  (cytosol)
   Genes: NZ_CP016278_1_3775399_3777378 or NZ_CP016278_1_683529_685577
   KEGG R07893; MetaNetX MNXR111476

53. rxn07687 (rxn07687_c0), EC 4.2.1.17
   3-Hydroxy-OPC4-CoA <=> H2O + trans-2-Enoyl-OPC4-CoA  (cytosol)
   Genes: NZ_CP016278_1_3775399_3777378 or NZ_CP016278_1_683529_685577
   KEGG R07897; MetaNetX MNXR111480

54. 3-hydroxy-5-methylhex-4-enoyl-CoA hydro-lyase (rxn07882_c0), EC 4.2.1.17
   H2O + (2E)-5-Methylhexa-2,4-dienoyl-CoA <=> 3-Hydroxy-5-methylhex-4-enoyl-CoA  (cytosol)
   Genes: NZ_CP016278_1_3775399_3777378 or NZ_CP016278_1_683529_685577
   KEGG R08093; MetaNetX MNXR111672

55. 3-hydroxy-5-methylhex-4-enoyl-CoA:NAD+ oxidoreductase (rxn07883_c0), EC 1.1.1.35
   NAD + 3-Hydroxy-5-methylhex-4-enoyl-CoA <=> H+ + NADH + 5-Methyl-3-oxo-4-hexenoyl-CoA  (cytosol)
   Genes: NZ_CP016278_1_3775333_3777411 or NZ_CP016278_1_683472_685577
   KEGG R08094; MetaNetX MNXR111673

56. 3-hydroxyacyl-CoA dehydratase (3-hydroxyoctadecanoyl-CoA) (rxn08413_c0), EC 4.2.1.17
   (S)-3-Hydroxyoctadecanoyl-CoA <=> H2O + (2E)-Octadecenoyl-CoA  (cytosol)
   Genes: NZ_CP016278_1_3775399_3777378 or NZ_CP016278_1_683529_685577

57. 3-hydroxyacyl-CoA dehydrogenase (3-oxooctadecanoyl-CoA) (rxn08700_c0), EC 1.1.1.35
   NAD + (S)-3-Hydroxyoctadecanoyl-CoA => H+ + NADH + 3-Oxostearoyl-CoA  (cytosol)
   Genes: NZ_CP016278_1_3775333_3777411 or NZ_CP016278_1_683472_685577

58. 3-ketoacyl-CoA thiolase (rxn08767_c0), EC 2.3.1.9, 2.3.1.16
   CoA + 3-Oxostearoyl-CoA => H+ + Acetyl-CoA + Palmitoyl-CoA  (cytosol)
   Genes: NZ_CP016278_1_1199735_1200904 or NZ_CP016278_1_824498_825670

59. Enoyl-CoA hydratase (rxn11152_c0), EC 4.2.1.17
   H2O + H+ + Methacrylyl-CoA <=> 3-Hydroxyisobutyryl-CoA  (cytosol)
   Genes: NZ_CP016278_1_3775399_3777378 or NZ_CP016278_1_683529_685577

60. 3-Hydroxy-2-methylpropanoate:NAD+ oxidoreductase (rxn15510_c0), EC 1.1.1.35
   NAD + (2R)-3-hydroxy-2-methylpropanoate <=> H+ + NADH + (2S)-2-methyl-3-oxopropanoate  (cytosol)
   Genes: NZ_CP016278_1_3775333_3777411 or NZ_CP016278_1_683472_685577 or NZ_CP016278_1_1116333_1117208